EMBL GEMs Klebsiella oxytoca CAV1374: Lipopolysaccharide Biosynthesis / Recycling
Organism: Klebsiella oxytoca CAV1374
61 reactions and 53 genes.
The model file names no subsystems; reactions are grouped by the subsystem or pathway that their identifiers have in BiGG, VMH, KEGG or MetaCyc, so a group may be only a fragment of its pathway.

1. Enterobacterial common antigen transferase (flippase, cytoplasm to periplasm)
   Undecaprenyl-diphospho N-acetylglucosamine-N-acetylmannosaminuronate-N-acetamido-4,6-dideoxy-D-galactose [cytosol] => Undecaprenyl-diphospho N-acetylglucosamine-N-acetylmannosaminuronate-N-acetamido-4,6-dideoxy-D-galactose [periplasm]
   Genes: WP_032747347.1

2. Enterobacterial common antigen polymerase (periplasm)
   2 Undecaprenyl-diphospho N-acetylglucosamine-N-acetylmannosaminuronate-N-acetamido-4,6-dideoxy-D-galactose => (enterobacterial common antigen)x2 undecaprenyl-diphosphate + H+ + Undecaprenyl diphosphate  (periplasm)
   Genes: WP_014227454.1 and WP_014227459.1

3. Enterobacterial common antigen polymerase (periplasm)
   (enterobacterial common antigen)x2 undecaprenyl-diphosphate + Undecaprenyl-diphospho N-acetylglucosamine-N-acetylmannosaminuronate-N-acetamido-4,6-dideoxy-D-galactose => (enterobacterial common antigen)x3 undecaprenyl-diphosphate + H+ + Undecaprenyl diphosphate  (periplasm)
   Genes: WP_014227454.1 and WP_014227459.1

4. Enterobacterial common antigen polymerase (periplasm)
   (enterobacterial common antigen)x3 undecaprenyl-diphosphate + Undecaprenyl-diphospho N-acetylglucosamine-N-acetylmannosaminuronate-N-acetamido-4,6-dideoxy-D-galactose => (enterobacterial common antigen)x4 undecaprenyl-diphosphate + H+ + Undecaprenyl diphosphate  (periplasm)
   Genes: WP_014227454.1 and WP_014227459.1

5. Enterobacterial common antigen (x4) O-antigen ligase (periplasm)
   Core oligosaccharide lipid A + (enterobacterial common antigen)x4 undecaprenyl-diphosphate => (enterobacterial common antigen)x4 core oligosaccharide lipid A + H+ + Undecaprenyl diphosphate  (periplasm)
   Genes: WP_032750876.1

6. Enterobacterial common antigen (x4) core oligosaccharide lipid A transport via ABC system (periplasm to extracellular)
   ATP [cytosol] + H2O [cytosol] + (enterobacterial common antigen)x4 core oligosaccharide lipid A [periplasm] => ADP [cytosol] + H+ [cytosol] + Phosphate [cytosol] + (enterobacterial common antigen)x4 core oligosaccharide lipid A [extracellular space]
   Genes: WP_004098132.1 and WP_004125703.1 and WP_004125705.1 and WP_004854587.1 and WP_014227676.1

7. Lipid A core kinase (periplasm)
   Core oligosaccharide lipid A + Undecaprenyl diphosphate => Core oligosaccharide lipid A diphosphate + Undecaprenyl phosphate  (periplasm)
   Genes: WP_014230173.1

8. Core oligosaccharide lipid A diphosphate transport via ABC system (periplasm to extracellular)
   ATP [cytosol] + H2O [cytosol] + Core oligosaccharide lipid A diphosphate [periplasm] => ADP [cytosol] + H+ [cytosol] + Phosphate [cytosol] + Core oligosaccharide lipid A diphosphate [extracellular space]
   Genes: WP_004098132.1 and WP_004125703.1 and WP_004125705.1 and WP_004854587.1 and WP_014227676.1

9. Undecaprenyl phosphate transport (cytoplasm to periplasm)
   Undecaprenyl phosphate [periplasm] => Undecaprenyl phosphate [cytosol]

10. Undecaprenyl phosphate-L-Ara4FN transferase
   Undecaprenyl phosphate + Uridine 5''-diphospho-{beta}-4-deoxy-4-formamido-L-arabinose => Undecaprenyl phosphate-4-amino-4-formyl-L-arabinose + UDP  (cytosol)
   Genes: WP_004126208.1 or WP_047723436.1

11. Undecaprenyl phosphate-L-Ara4FN formylase
   H2O + Undecaprenyl phosphate-4-amino-4-formyl-L-arabinose => Formate + Undecaprenyl phosphate-4-amino-4-deoxy-L-arabinose  (cytosol)
   Genes: WP_014227123.1

12. Transport (cytoplasm to periplasm)
   Undecaprenyl phosphate-4-amino-4-deoxy-L-arabinose [cytosol] => Undecaprenyl phosphate-4-amino-4-deoxy-L-arabinose [periplasm]
   Genes: WP_004855095.1 and WP_032751588.1

13. 4-amino-4-deoxy-L-arabinotransferase (LPS lipid A modification, periplasmic face of membrane))
   Core oligosaccharide lipid A + Undecaprenyl phosphate-4-amino-4-deoxy-L-arabinose => 4-Amino-4-deoxy-L-arabinose modified core oligosaccharide lipid A + Undecaprenyl phosphate  (periplasm)
   Genes: WP_032751589.1

14. Arabinose modified core oligosaccharide lipid A transport via ABC system (periplasm to extracellular)
   ATP [cytosol] + H2O [cytosol] + 4-Amino-4-deoxy-L-arabinose modified core oligosaccharide lipid A [periplasm] => ADP [cytosol] + H+ [cytosol] + Phosphate [cytosol] + 4-Amino-4-deoxy-L-arabinose modified core oligosaccharide lipid A [extracellular space]
   Genes: WP_004098132.1 and WP_004125703.1 and WP_004125705.1 and WP_004854587.1 and WP_014227676.1

15. KDO(2)-lipid IV A transport via ABC system (periplasm to extracellular)
   ATP [cytosol] + H2O [cytosol] + KDO(2)-lipid IV(A) [periplasm] => ADP [cytosol] + H+ [cytosol] + Phosphate [cytosol] + KDO(2)-lipid IV(A) [extracellular space]
   Genes: WP_004098132.1 and WP_004125703.1 and WP_004125705.1 and WP_004854587.1 and WP_014227676.1

16. 3-deoxy -D-manno-octulosonic -acid 8-phosphate synthase, EC 2.5.1.55
   D-Arabinose 5-phosphate + H2O + Phosphoenolpyruvate => 3-Deoxy-D-manno-octulosonate 8-phosphate + Phosphate  (cytosol)
   Genes: WP_004851877.1

17. 3-deoxy-manno-octulosonate-8-phosphatase, EC 3.1.3.45
   H2O + 3-Deoxy-D-manno-octulosonate 8-phosphate => 3-Deoxy-D-manno-2-octulosonate + Phosphate  (cytosol)
   Genes: WP_004854584.1

18. 3-deoxy-manno-octulosonate cytidylyltransferase, EC 2.7.7.38
   CTP + 3-Deoxy-D-manno-2-octulosonate => CMP-3-deoxy-D-manno-octulosonate + Diphosphate  (cytosol)
   Genes: WP_032748911.1

19. 3-deoxy-D-manno-octulosonic acid transferase, EC 2.4.99.12
   CMP-3-deoxy-D-manno-octulosonate + 2,3,2'3'-Tetrakis(beta-hydroxymyristoyl)-D-glucosaminyl-1,6-beta-D-glucosamine 1,4'-bisphosphate => CMP + H+ + KDO-lipid IV(A)  (cytosol)
   Genes: WP_014227249.1

20. 3-deoxy-D-manno-octulosonic acid transferase, EC 2.4.99.13
   CMP-3-deoxy-D-manno-octulosonate + KDO-lipid IV(A) => CMP + H+ + KDO(2)-lipid IV(A)  (cytosol)
   Genes: WP_014227249.1

21. Endotoxin Synthesis (lauroyl transferase), EC 2.3.1.241
   Dodecanoyl-ACP (n-C12:0ACP) + KDO(2)-lipid IV(A) => Acyl carrier protein + KDO(2)-lipid IV(A) with laurate  (cytosol)
   Genes: WP_047724098.1

22. UDP-N-acetylglucosamine acyltransferase, EC 2.3.1.129
   (R)-3-Hydroxytetradecanoyl-[acyl-carrier protein] + UDP-N-acetyl-D-glucosamine <=> Acyl carrier protein + UDP-3-O-(3-hydroxytetradecanoyl)-N-acetylglucosamine  (cytosol)
   Genes: WP_004098763.1 or (acpP and WP_004098763.1)

23. UDP-3-O-acetylglucosamine deacetylase, EC 3.5.1.108
   H2O + UDP-3-O-(3-hydroxytetradecanoyl)-N-acetylglucosamine => Acetate + UDP-3-O-(3-hydroxytetradecanoyl)-D-glucosamine  (cytosol)
   Genes: lpxC

24. UDP-3-O-(3-hydroxymyristoyl)glucosamine acyltransferase, EC 2.3.1.191
   (R)-3-Hydroxytetradecanoyl-[acyl-carrier protein] + UDP-3-O-(3-hydroxytetradecanoyl)-D-glucosamine => Acyl carrier protein + H+ + UDP-2,3-bis(3-hydroxytetradecanoyl)glucosamine  (cytosol)
   Genes: WP_014837448.1

25. Lipid A disaccaride synthase, EC 2.4.1.182
   2,3-Bis(3-hydroxytetradecanoyl)-beta-D-glucosaminyl 1-phosphate + UDP-2,3-bis(3-hydroxytetradecanoyl)glucosamine => H+ + Lipid A Disaccharide + UDP  (cytosol)
   Genes: WP_025107387.1

26. Tetraacyldisaccharide 4'kinase, EC 2.7.1.130
   ATP + Lipid A Disaccharide => ADP + H+ + 2,3,2'3'-Tetrakis(beta-hydroxymyristoyl)-D-glucosaminyl-1,6-beta-D-glucosamine 1,4'-bisphosphate  (cytosol)
   Genes: WP_047724194.1

27. UDP-sugar hydrolase, EC 3.6.1.54
   H2O + UDP-2,3-bis(3-hydroxytetradecanoyl)glucosamine => 2 H+ + 2,3-Bis(3-hydroxytetradecanoyl)-beta-D-glucosaminyl 1-phosphate + UMP  (cytosol)
   Genes: WP_014228215.1 or WP_032748376.1

28. Endotoxin Synthesis (myristoyl transferase), EC 2.3.1.243
   KDO(2)-lipid IV(A) with laurate + Myristoyl-ACP (n-C14:0ACP) => Acyl carrier protein + KDO(2)-lipid (A)  (cytosol)
   Genes: WP_047723542.1

29. Heptosyltransferase I (LPS core synthesis), EC 2.4
   ADP-L-glycero-D-manno-heptose + KDO(2)-lipid (A) => ADP + H+ + Heptosyl-kdo2-lipidA  (cytosol)
   Genes: WP_047722819.1

30. Heptosyltransferase II (LPS core synthesis), EC 2
   ADP-L-glycero-D-manno-heptose + Heptosyl-kdo2-lipidA => ADP + H+ + Heptosyl-heptosyl-kdo2-lipidA  (cytosol)
   Genes: WP_014227240.1

31. LPS heptose kinase I (LPS core synthesis)
   ATP + Heptosyl-heptosyl-kdo2-lipidA => ADP + H+ + Phospho-heptosyl-heptosyl-kdo2-lipidA  (cytosol)

32. Heptosyltransferase III (LPS core synthesis)
   ADP-L-glycero-D-manno-heptose + Phospho-heptosyl-heptosyl-kdo2-lipidA => ADP + H+ + Heptosyl-phospho-heptosyl-heptosyl-kdo2-lipidA  (cytosol)
   Genes: WP_025107815.1

33. LPS heptose kinase II (LPS core synthesis)
   ATP + Heptosyl-phospho-heptosyl-heptosyl-kdo2-lipidA => ADP + H+ + Phospho-heptosyl-phospho-heptosyl-heptosyl-kdo2-lipidA  (cytosol)

34. 3-deoxy-D-manno-octulosonic acid transferase III (LPS core biosynthesis)
   CMP-3-deoxy-D-manno-octulosonate + Phospho-heptosyl-phospho-heptosyl-heptosyl-kdo2-lipidA => CMP + H+ + Kdo-phospho-heptosyl-phospho-heptosyl-heptosyl-kdo2-lipidA  (cytosol)

35. Rhamnosyltransferase I (LPS core biosynthesis)
   DTDP-L-rhamnose + Kdo-phospho-heptosyl-phospho-heptosyl-heptosyl-kdo2-lipidA => DTDP + H+ + Inner core oligosaccharide lipid A (E coli)  (cytosol)

36. Glucosyltransferase I (LPS core synthesis)
   Inner core oligosaccharide lipid A (E coli) + UDPglucose => Glucosyl-inner core oligosaccharide lipid A + H+ + UDP  (cytosol)
   Genes: WP_032751699.1

37. Galactosyltransferase I (LPS core synthesis)
   Glucosyl-inner core oligosaccharide lipid A + UDPglucose => Galactosyl-glucosyl-inner core oligosaccharide lipid A + H+ + UDP  (cytosol)

38. Glucosyltransferase II (LPS core synthesis)
   Galactosyl-glucosyl-inner core oligosaccharide lipid A + UDPglucose => Glucosyl-galactosyl-glucosyl-inner core oligosaccharide lipid A + H+ + UDP  (cytosol)
   Genes: WP_047723327.1

39. Glucosyltransferase III (LPS core synthesis)
   Glucosyl-galactosyl-glucosyl-inner core oligosaccharide lipid A + UDPglucose => Glucosyl-glucosyl-galactosyl-glucosyl-inner core oligosaccharide lipid A + H+ + UDP  (cytosol)
   Genes: WP_047723327.1 or WP_047724256.1

40. Heptosyltransferase IV (LPS core synthesis), EC 2.4.1.56
   ADP-L-glycero-D-manno-heptose + Glucosyl-glucosyl-galactosyl-glucosyl-inner core oligosaccharide lipid A => ADP + Core oligosaccharide lipid A + H+  (cytosol)
   Genes: WP_032751698.1

41. Core oligosaccharide lipid A transport via ABC system (periplasm)
   ATP [cytosol] + Core oligosaccharide lipid A [cytosol] + H2O [cytosol] => ADP [cytosol] + H+ [cytosol] + Phosphate [cytosol] + Core oligosaccharide lipid A [periplasm]
   Genes: WP_014228642.1 or WP_046877472.1

42. Core oligosaccharide lipid A transport via ABC system (periplasm to extracellular)
   ATP [cytosol] + H2O [cytosol] + Core oligosaccharide lipid A [periplasm] => ADP [cytosol] + H+ [cytosol] + Phosphate [cytosol] + Core oligosaccharide lipid A [extracellular space]
   Genes: WP_004098132.1 and WP_004125703.1 and WP_004125705.1 and WP_004854587.1 and WP_014227676.1

43. Core oligosaccharide lipid A:hexadecanoate transferase (n-C16:0) (extracellular membrane)
   Core oligosaccharide lipid A + H+ + Hexadecanoate (n-C16:0) => H2O + Hepta-acylated core oligosaccharide lipid A (E. coli)  (extracellular space)
   Genes: WP_014228393.1 or WP_045270086.1

44. Lipid A transport via ABC system (periplasm)
   ATP [cytosol] + H2O [cytosol] + KDO(2)-lipid (A) [cytosol] => ADP [cytosol] + H+ [cytosol] + Phosphate [cytosol] + KDO(2)-lipid (A) [periplasm]
   Genes: WP_014228642.1 or WP_047724305.1

45. Lipid A transport via ABC system (periplasm to extracellular)
   ATP [cytosol] + H2O [cytosol] + KDO(2)-lipid (A) [periplasm] => ADP [cytosol] + H+ [cytosol] + Phosphate [cytosol] + KDO(2)-lipid (A) [extracellular space]
   Genes: WP_004098132.1 and WP_004125703.1 and WP_004125705.1 and WP_004854587.1 and WP_014227676.1

46. Lipid A:hexadecanoate transferase (n-C16:0) (extracellular membrane)
   H+ + Hexadecanoate (n-C16:0) + KDO(2)-lipid (A) => H2O + Hepta-acylated KDO(2)-lipid (A)  (extracellular space)
   Genes: WP_014228393.1 or WP_045270086.1

47. Phosphoethanolamine transferase (c-C16:1)
   KDO(2)-lipid (A) + Phosphatidylethanolamine (dihexadec-9enoyl, n-C16:1) => 1,2-Diacyl-sn-glycerol (dihexadec-9-enoyl, n-C16:1) + Phosphoethanolamine KDO(2)-lipid (A)  (periplasm)
   Genes: WP_014227190.1

48. Phosphoethanolamine lipid A transport via ABC system (periplasm to extracellular)
   ATP [cytosol] + H2O [cytosol] + Phosphoethanolamine KDO(2)-lipid (A) [periplasm] => ADP [cytosol] + H+ [cytosol] + Phosphate [cytosol] + Phosphoethanolamine KDO(2)-lipid (A) [extracellular space]
   Genes: WP_004098132.1 and WP_004125703.1 and WP_004125705.1 and WP_004854587.1 and WP_014227676.1

49. Phosphoethanolamine transferase (c-C16:1)
   KDO(2)-lipid (A) + Phosphatidylethanolamine (dioctadec-11-enoyl, n-C18:1) => 1,2-Diacyl-sn-glycerol (dioctadec-11-enoyl, n-C18:1) + Phosphoethanolamine KDO(2)-lipid (A)  (periplasm)
   Genes: WP_014227190.1

50. Endotoxin Synthesis (palmitoleoyl ACP)
   Cis-hexadec-9-enoyl-[acyl-carrier protein] (n-C16:1) + KDO(2)-lipid IV(A) => Acyl carrier protein + KDO(2)-lipid IV(A) with palmitoleoyl  (cytosol)
   Genes: WP_004138325.1

51. Endotoxin Synthesis (myristoyl transferase)
   KDO(2)-lipid IV(A) with palmitoleoyl + Myristoyl-ACP (n-C14:0ACP) => Acyl carrier protein + Cold adapted KDO(2)-lipid (A)  (cytosol)
   Genes: WP_047723542.1

52. Lipid (cold) A transport via ABC system (periplasm)
   ATP [cytosol] + H2O [cytosol] + Cold adapted KDO(2)-lipid (A) [cytosol] => ADP [cytosol] + H+ [cytosol] + Phosphate [cytosol] + Cold adapted KDO(2)-lipid (A) [periplasm]
   Genes: WP_014228642.1

53. Cold lipid A transport via ABC system (periplasm to extracellular)
   ATP [cytosol] + H2O [cytosol] + Cold adapted KDO(2)-lipid (A) [periplasm] => ADP [cytosol] + H+ [cytosol] + Phosphate [cytosol] + Cold adapted KDO(2)-lipid (A) [extracellular space]
   Genes: WP_004098132.1 and WP_004125703.1 and WP_004125705.1 and WP_004854587.1 and WP_014227676.1

54. Sedoheptulose 7-phosphate isomerase, EC 5.3.1.28
   Sedoheptulose 7-phosphate => D-Glycero-D-manno-heptose 7-phosphate  (cytosol)
   Genes: diaA or lpcA or WP_014227796.1

55. D-glycero-D-manno-heptose 7-phosphate kinase
   ATP + D-Glycero-D-manno-heptose 7-phosphate => ADP + D-Glycero-D-manno-heptose 1,7-bisphosphate + H+  (cytosol)
   Genes: WP_014226884.1 or WP_025105919.1

56. D-glycero-D-manno-heptose 1,7-bisphosphate phosphatase
   D-Glycero-D-manno-heptose 1,7-bisphosphate + H2O => D-Glycero-D-manno-heptose 1-phosphate + Phosphate  (cytosol)
   Genes: WP_014837457.1

57. D-glycero-D-manno-hepose 1-phosphate adenyltransferase, EC 2.7.7.70
   ATP + D-Glycero-D-manno-heptose 1-phosphate + H+ => ADP-D-glycero-D-manno-heptose + Diphosphate  (cytosol)
   Genes: WP_014226884.1 or WP_025105919.1

58. ADP-D-glycero-D-manno-heptose epimerase, EC 5.1.3.20
   ADP-D-glycero-D-manno-heptose => ADP-L-glycero-D-manno-heptose  (cytosol)
   Genes: WP_014227239.1

59. UDP-glucuronate C-4'' decarboxylase, EC 1.1.1.305
   NAD+ + UDP-D-glucuronate => CO2 + NADH + UDP-4-keto-pyranose  (cytosol)
   Genes: WP_032751591.1

60. UDP-4''-ketopentose:UDP-4-amino-4-deoxy-L-arabinose aminotransferase, EC 2.6.1.87
   L-Glutamate + UDP-4-keto-pyranose <=> 2-Oxoglutarate + Uridine 5''-diphospho-{beta}-4-deoxy-4-amino-L-arabinose  (cytosol)
   Genes: WP_004855110.1

61. UDP-L-Ara4N formyltransferase, EC 2.1.2.13
   10-Formyltetrahydrofolate + Uridine 5''-diphospho-{beta}-4-deoxy-4-amino-L-arabinose => H+ + 5,6,7,8-Tetrahydrofolate + Uridine 5''-diphospho-{beta}-4-deoxy-4-formamido-L-arabinose  (cytosol)
   Genes: WP_032751591.1